One subsystem of Arnold2014_WT_cold_Loopless (HAHerrmann/FluxSamplingCol0Fum2), a genome-scale metabolic model of Arabidopsis thaliana: 11 reactions and 29 genes.

1. RuBisCO, EC 4.1.1.39
   Ribulose 1,5-bisphosphate + O2, oxygen → 2-Phosphoglycolate + 2 H+, proton + 3-Phosphoglycerate  (chloroplast)
   Genes: 8*(rbcL [ATCG00490]) and 8*(RBCS1B [AT5G38430] or RBCS2B [AT5G38420] or RBCS1A [AT1G67090] or RBCS3B [AT5G38410]) Closed in the default model.

2. PGCA phosphorylase, EC 3.1.3.18
   2-Phosphoglycolate + H2O, water → Orthophosphate + Glycolate  (chloroplast)
   Genes: PGLP1 [AT5G36700] or AT5G36790 or PGLP2 [AT5G47760] Closed in the default model.

3. Catalase, EC 1.11.1.6
   2 Hydrogen peroxide → O2, oxygen + 2 H2O, water  (peroxisome)
   Genes: 4*(CAT3 [AT1G20620] or CAT1 [AT1G20630] or CAT2 [AT4G35090]) Closed in the default model.

4. GCA oxidase, EC 1.1.3.15
   Glycolate + O2, oxygen → Glyoxylate + Hydrogen peroxide  (peroxisome)
   Genes: GOX1 [AT3G14420] or GOX2 [AT3G14415] or HAOX2 [AT3G14150] or GOX3 [AT4G18360] Closed in the default model.

5. Mal dehydrogenase, EC 1.1.1.37
   Malate + NAD+ → NADH + H+, proton + Oxaloacetate  (peroxisome)
   Genes: PMDH1 [AT2G22780] or PMDH2 [AT5G09660] Closed in the default model.

6. GCEA dehydrogenase, EC 1.1.1.29
   Hydroxypyruvate + H+, proton + NADH → NAD+ + Glycerate  (peroxisome)
   Genes: HPR [AT1G68010] Closed in the default model.

7. GCEA kinase, EC 2.7.1.31
   Glycerate + ATP → H+, proton + ADP + 3-Phosphoglycerate  (chloroplast)
   Genes: AT1G80380 Closed in the default model.

8. Gly dehydrogenase, EC 1.4.4.2
   H+, proton + Glycine + Lipoylprotein → CO2, carbon dioxide + Aminomethyldihydrolipoylprotein  (mitochondrion)
   Genes: 2*(GLDP1 [AT4G33010] or GLDP2 [AT2G26080]) Closed in the default model.

9. Aminomethyltransferase, EC 2.1.2.10
   5,6,7,8-Tetrahydrofolate + Aminomethyldihydrolipoylprotein → Dihydrolipolprotein + 5,10-Methylenetetrahydrofolate + Ammonia  (mitochondrion)
   Genes: AT1G11860 Closed in the default model.

10. DHL dehydrogenase, EC 1.8.1.4
   Dihydrolipolprotein + NAD+ → H+, proton + Lipoylprotein + NADH  (mitochondrion)
   Genes: 2*(mtLPD1 [AT1G48030] or mtLPD2 [AT3G17240]) Closed in the default model.

11. Gly hydroxymethyltransferase, EC 2.1.2.1
   5,10-Methylenetetrahydrofolate + Glycine + H2O, water → 5,6,7,8-Tetrahydrofolate + Serine  (mitochondrion)
   Genes: 4*(SHM1 [AT4G37930] or SHM2 [AT5G26780]) Closed in the default model.

Subsystem: photorespiration